EMBL GEMs Propionibacterium namnetense NTS 31307302: Transport, Inner Membrane
Organism: Propionibacterium namnetense NTS 31307302
91 reactions and 39 genes.
The model file names no subsystems; reactions are grouped by the subsystem or pathway that their identifiers have in BiGG, VMH, KEGG or MetaCyc, so a group may be only a fragment of its pathway.

1. 2-Acyl-sn-glycero-3-phosphatidate (n-C16:0) transporter via facilitated diffusion (periplasm)
   2-hexadecanoyl-sn-glycerol 3-phosphate [periplasm] → 2-hexadecanoyl-sn-glycerol 3-phosphate [cytosol]

2. 2-Acyl-sn-glycero-3-phosphoethanolamine (n-C12:0) transporter via facilitated diffusion (periplasm)
   2-Acyl-sn-glycero-3-phosphoethanolamine (n-C12:0) [periplasm] → 2-Acyl-sn-glycero-3-phosphoethanolamine (n-C12:0) [cytosol]

3. 2-Acyl-sn-glycero-3-phosphoethanolamine (n-C14:0) transporter via facilitated diffusion (periplasm)
   2-Acyl-sn-glycero-3-phosphoethanolamine (n-C14:0) [periplasm] → 2-Acyl-sn-glycero-3-phosphoethanolamine (n-C14:0) [cytosol]

4. 2-Acyl-sn-glycero-3-phosphoethanolamine (n-C14:1) transporter via facilitated diffusion (periplasm)
   2-Acyl-sn-glycero-3-phosphoethanolamine (n-C14:1) [periplasm] → 2-Acyl-sn-glycero-3-phosphoethanolamine (n-C14:1) [cytosol]

5. 2-Acyl-sn-glycero-3-phosphoethanolamine (n-C16:0) transporter via facilitated diffusion (periplasm)
   2-Acyl-sn-glycero-3-phosphoethanolamine (n-C16:0) [periplasm] → 2-Acyl-sn-glycero-3-phosphoethanolamine (n-C16:0) [cytosol]

6. 2-Acyl-sn-glycero-3-phosphoethanolamine (n-C16:1) transporter via facilitated diffusion (periplasm)
   2-Acyl-sn-glycero-3-phosphoethanolamine (n-C16:1) [periplasm] → 2-Acyl-sn-glycero-3-phosphoethanolamine (n-C16:1) [cytosol]

7. 2-Acyl-sn-glycero-3-phosphoethanolamine (n-C18:0) transporter via facilitated diffusion (periplasm)
   2-Acyl-sn-glycero-3-phosphoethanolamine (n-C18:0) [periplasm] → 2-Acyl-sn-glycero-3-phosphoethanolamine (n-C18:0) [cytosol]

8. 2-Acyl-sn-glycero-3-phosphoethanolamine (n-C18:1) transporter via facilitated diffusion (periplasm)
   2-Acyl-sn-glycero-3-phosphoethanolamine (n-C18:1) [periplasm] → 2-Acyl-sn-glycero-3-phosphoethanolamine (n-C18:1) [cytosol]

9. 2-Acyl-sn-glycero-3-phosphoglycerol (n-C14:1) transporter via facilitated diffusion (periplasm)
   2-Acyl-sn-glycero-3-phosphoglycerol (n-C14:1) [periplasm] → 2-Acyl-sn-glycero-3-phosphoglycerol (n-C14:1) [cytosol]

10. 2-Acyl-sn-glycero-3-phosphoglycerol (n-C18:0) transporter via facilitated diffusion (periplasm)
   2-Acyl-sn-glycero-3-phosphoglycerol (n-C18:0) [periplasm] → 2-Acyl-sn-glycero-3-phosphoglycerol (n-C18:0) [cytosol]

11. 2DHGLCNkt tpp
   H+ [periplasm] + 2-Dehydro-D-gluconate [periplasm] → H+ [cytosol] + 2-Dehydro-D-gluconate [cytosol]

12. 3OXOADPt LPAREN pp RPAREN
   H+ [periplasm] + 3-Oxoadipate [periplasm] ⇌ H+ [cytosol] + 3-Oxoadipate [cytosol]
   Genes: WP_082864053.1

13. N-Acetyl-D-glucosamine transport via PEP:Pyr PTS  (periplasm)
   Phosphoenolpyruvate [cytosol] + N-Acetyl-D-glucosamine [periplasm] → N-Acetyl-D-glucosamine 6-phosphate [cytosol] + Pyruvate [cytosol]
   Genes: (WP_042842510.1 and WP_063811031.1) or (WP_042842510.1 and WP_063811030.1 and WP_063811031.1)

14. N-acetylmuramate transport via PEP:Pyr PTS (periplasm)
   Phosphoenolpyruvate [cytosol] + N-Acetylmuramate [periplasm] → N-acetylmuramate 6-phosphate [cytosol] + Pyruvate [cytosol]

15. N-acetylneuraminate proton symport (periplasm)
   N-Acetylneuraminate [periplasm] + H+ [periplasm] → N-Acetylneuraminate [cytosol] + H+ [cytosol]
   Genes: WP_063811704.1

16. Adenine transport via proton symport (reversible) (periplasm)
   Adenine [periplasm] + H+ [periplasm] ⇌ Adenine [cytosol] + H+ [cytosol]
   Genes: WP_063810895.1

17. 2-oxoglutarate reversible transport via symport (periplasm)
   2-Oxoglutarate [periplasm] + H+ [periplasm] ⇌ 2-Oxoglutarate [cytosol] + H+ [cytosol]
   Genes: WP_082864053.1

18. L-alanine transport in via proton symport (periplasm)
   L-Alanine [periplasm] + H+ [periplasm] → L-Alanine [cytosol] + H+ [cytosol]
   Genes: WP_063810624.1

19. L-arginine transport via ABC system (periplasm), EC 3.6.3.21
   ATP [cytosol] + H2O [cytosol] + L-Arginine [periplasm] → ADP [cytosol] + L-Arginine [cytosol] + H+ [cytosol] + Phosphate [cytosol]
   Genes: WP_002549386.1 and WP_042842889.1

20. Arginine/agmatine antiport (periplasm)
   Agmatine [cytosol] + L-Arginine [periplasm] ⇌ L-Arginine [cytosol] + Agmatine [periplasm]
   Genes: WP_063810771.1

21. Arginine/ornithine antiporter (periplasm)
   Ornithine [cytosol] + L-Arginine [periplasm] ⇌ L-Arginine [cytosol] + Ornithine [periplasm]
   Genes: WP_042842893.1

22. L-ascorbate transport via PEP:Pyr PTS (periplasm)
   Phosphoenolpyruvate [cytosol] + L-Ascorbate [periplasm] → L-ascorbate-6-phosphate [cytosol] + Pyruvate [cytosol]

23. L-asparagine reversible transport via proton symport (periplasm)
   L-Asparagine [periplasm] + H+ [periplasm] ⇌ L-Asparagine [cytosol] + H+ [cytosol]
   Genes: WP_063810843.1

24. L-asparate transport via proton symport (3 H) (periplasm)
   L-Aspartate [periplasm] + 3 H+ [periplasm] → L-Aspartate [cytosol] + 3 H+ [cytosol]
   Genes: WP_002548888.1

25. Beta-alanine transport in via proton symport (periplasm)
   Beta-Alanine [periplasm] + H+ [periplasm] → Beta-Alanine [cytosol] + H+ [cytosol]
   Genes: WP_063810624.1

26. Cellobiose transport via PEPPyr PTS
   Phosphoenolpyruvate [cytosol] + Cellobiose [extracellular space] → Pyruvate [cytosol] + 6pgg c [cytosol]

27. D-carnitine transport via ABC system (periplasm)
   ATP [cytosol] + H2O [cytosol] + D-Carnitine [periplasm] → ADP [cytosol] + D-Carnitine [cytosol] + H+ [cytosol] + Phosphate [cytosol]

28. D-carnitine outward transport (H+ antiport)
   D-Carnitine [periplasm] + H+ [periplasm] ⇌ D-Carnitine [cytosol] + H+ [cytosol]
   Genes: WP_063811045.1

29. L-carnitine outward transport (H+ antiport)
   L-Carnitine [periplasm] + H+ [periplasm] ⇌ L-Carnitine [cytosol] + H+ [cytosol]
   Genes: WP_063811045.1

30. Crotonobetaine transport via ABC system (periplasm)
   ATP [cytosol] + H2O [cytosol] + Crotonobetaine [periplasm] → ADP [cytosol] + Crotonobetaine [cytosol] + H+ [cytosol] + Phosphate [cytosol]

31. Cronobetaine outward transport (H+ antiport)
   Crotonobetaine [periplasm] + H+ [periplasm] ⇌ Crotonobetaine [cytosol] + H+ [cytosol]
   Genes: WP_063811045.1

32. D-alanine transport in via proton symport (periplasm)
   D-Alanine [periplasm] + H+ [periplasm] → D-Alanine [cytosol] + H+ [cytosol]
   Genes: WP_063810624.1

33. D-lactate transport via proton symport (periplasm)
   H+ [periplasm] + D-Lactate [periplasm] ⇌ H+ [cytosol] + D-Lactate [cytosol]
   Genes: WP_063810760.1

34. Deoxy D ribose transport via proton symport periplasm
   H+ [periplasm] + Deoxyribose [periplasm] ⇌ H+ [cytosol] + Deoxyribose [cytosol]
   Genes: WP_063811229.1

35. D-serine transport in via proton symport (periplasm)
   H+ [periplasm] + D-Serine [periplasm] → H+ [cytosol] + D-Serine [cytosol]
   Genes: WP_063810624.1

36. Iron (II) transport via ABC system (GTP) (periplasm)
   GTP [cytosol] + H2O [cytosol] + Fe2+ [periplasm] → Fe2+ [cytosol] + GDP [cytosol] + H+ [cytosol] + Phosphate [cytosol]
   Genes: WP_063811158.1

37. Iron (III) transport via ABC system (GTP) (periplasm)
   GTP [cytosol] + H2O [cytosol] + Fe3+ [periplasm] → Fe3+ [cytosol] + GDP [cytosol] + H+ [cytosol] + Phosphate [cytosol]
   Genes: WP_063811158.1

38. Fumarate transport via proton symport (3 H) (periplasm)
   Fumarate [periplasm] + 3 H+ [periplasm] → Fumarate [cytosol] + 3 H+ [cytosol]
   Genes: WP_002548888.1 or WP_002549270.1

39. Succinate:fumarate antiporter (periplasm)
   Succinate [cytosol] + Fumarate [periplasm] ⇌ Fumarate [cytosol] + Succinate [periplasm]
   Genes: WP_002548888.1 or WP_002549270.1

40. Succintate transport via proton symport (3 H) (periplasm)
   3 H+ [periplasm] + Succinate [periplasm] → 3 H+ [cytosol] + Succinate [cytosol]
   Genes: WP_002548888.1

41. Sn-glycerol-3-phosphoglycerol transport via ABC system (periplasm)
   ATP [cytosol] + H2O [cytosol] + Glycerophosphoglycerol [periplasm] → ADP [cytosol] + Glycerophosphoglycerol [cytosol] + H+ [cytosol] + Phosphate [cytosol]

42. D-gluconate transport via proton symport, reversible (periplasm)
   D-Gluconate [periplasm] + H+ [periplasm] ⇌ D-Gluconate [cytosol] + H+ [cytosol]
   Genes: WP_063811072.1

43. D-glucose transport via PEP:Pyr PTS (periplasm)
   Phosphoenolpyruvate [cytosol] + D-Glucose [periplasm] → D-Glucose 6-phosphate [cytosol] + Pyruvate [cytosol]
   Genes: (WP_042842510.1 and WP_063811031.1) or (WP_042842510.1 and WP_063811030.1 and WP_063811031.1)

44. L-glutamine transport via ABC system (periplasm), EC 3.6.3.21
   ATP [cytosol] + H2O [cytosol] + L-Glutamine [periplasm] → ADP [cytosol] + L-Glutamine [cytosol] + H+ [cytosol] + Phosphate [cytosol]
   Genes: WP_002549386.1 and WP_042842889.1

45. Glycine betaine transport via proton symport (periplasm)
   Glycine betaine [periplasm] + H+ [periplasm] → Glycine betaine [cytosol] + H+ [cytosol]
   Genes: WP_063811045.1

46. Glycolate transport via proton symport, reversible (periplasm)
   Glycolate [periplasm] + H+ [periplasm] ⇌ Glycolate [cytosol] + H+ [cytosol]
   Genes: WP_063810760.1

47. Glycerol transport via channel (periplasm)
   Glycerol [cytosol] ⇌ Glycerol [periplasm]
   Genes: none (spontaneous)

48. Glycine transport in via proton symport (periplasm)
   Glycine [periplasm] + H+ [periplasm] → Glycine [cytosol] + H+ [cytosol]
   Genes: WP_063810624.1

49. H2O transport via diffusion (periplasm)
   H2O [periplasm] ⇌ H2O [cytosol]
   Genes: none (spontaneous)

50. Hexanoate transport via proton symport, reversible (periplasm)
   H+ [periplasm] + Hexanoate (n-C6:0) [periplasm] ⇌ H+ [cytosol] + Hexanoate (n-C6:0) [cytosol]

51. L-histidine transport via ABC system (periplasm), EC 3.6.3.21
   ATP [cytosol] + H2O [cytosol] + L-Histidine [periplasm] → ADP [cytosol] + H+ [cytosol] + L-Histidine [cytosol] + Phosphate [cytosol]
   Genes: WP_002549386.1 and WP_042842889.1

52. L-histidine reversible transport via proton symport (periplasm)
   H+ [periplasm] + L-Histidine [periplasm] ⇌ H+ [cytosol] + L-Histidine [cytosol]
   Genes: WP_082863997.1

53. Na+/myo-inositol symporter (periplasm)
   Myo-Inositol [periplasm] + Sodium [periplasm] → Myo-Inositol [cytosol] + Sodium [cytosol]
   Genes: WP_002549148.1

54. L-lactate reversible transport via proton symport (periplasm)
   H+ [periplasm] + L-Lactate [periplasm] ⇌ H+ [cytosol] + L-Lactate [cytosol]
   Genes: WP_063810760.1

55. L-lysine transport via ABC system (periplasm), EC 3.6.3.21
   ATP [cytosol] + H2O [cytosol] + L-Lysine [periplasm] → ADP [cytosol] + H+ [cytosol] + L-Lysine [cytosol] + Phosphate [cytosol]
   Genes: WP_002549386.1 and WP_042842889.1

56. L-lysine transport in via proton symport (periplasm)
   H+ [periplasm] + L-Lysine [periplasm] → H+ [cytosol] + L-Lysine [cytosol]
   Genes: WP_002549444.1

57. Malate transport via proton symport (3 H) (periplasm)
   3 H+ [periplasm] + L-Malate [periplasm] → 3 H+ [cytosol] + L-Malate [cytosol]
   Genes: WP_002548888.1

58. Maltose transport via PEP:Pyr PTS (periplasm)
   Phosphoenolpyruvate [cytosol] + Maltose [periplasm] → Maltose 6'-phosphate [cytosol] + Pyruvate [cytosol]
   Genes: WP_042842510.1 and WP_063811031.1

59. Manganese (Mn+2) transport in via proton symport (periplasm)
   H+ [periplasm] + Mn2+ [periplasm] → H+ [cytosol] + Mn2+ [cytosol]
   Genes: WP_081474502.1

60. Phosphatidate transport via ABC system (n-C16:0, periplasm)
   ATP [cytosol] + H2O [cytosol] + 1,2-dihexadecanoyl-sn-glycerol 3-phosphate [cytosol] → ADP [cytosol] + H+ [cytosol] + Phosphate [cytosol] + 1,2-dihexadecanoyl-sn-glycerol 3-phosphate [periplasm]
   Genes: WP_002550170.1

61. Phosphatidylethanolamine transport via ABC system (n-C12:0, periplasm)
   ATP [cytosol] + H2O [cytosol] + Phosphatidylethanolamine (didodecanoyl, n-C12:0) [cytosol] → ADP [cytosol] + H+ [cytosol] + Phosphate [cytosol] + Phosphatidylethanolamine (didodecanoyl, n-C12:0) [periplasm]
   Genes: WP_002550170.1

62. Phosphatidylethanolamine transport via ABC system (n-C14:0, periplasm)
   ATP [cytosol] + H2O [cytosol] + Phosphatidylethanolamine (ditetradecanoyl, n-C14:0) [cytosol] → ADP [cytosol] + H+ [cytosol] + Phosphate [cytosol] + Phosphatidylethanolamine (ditetradecanoyl, n-C14:0) [periplasm]
   Genes: WP_002550170.1

63. Phosphatidylethanolamine transport via ABC system (n-C14:1, periplasm)
   ATP [cytosol] + H2O [cytosol] + Phosphatidylethanolamine (ditetradec-7-enoyl, n-C14:1) [cytosol] → ADP [cytosol] + H+ [cytosol] + Phosphate [cytosol] + Phosphatidylethanolamine (ditetradec-7-enoyl, n-C14:1) [periplasm]
   Genes: WP_002550170.1

64. Phosphatidylethanolamine transport via ABC system (n-C16:0, periplasm)
   ATP [cytosol] + H2O [cytosol] + Phosphatidylethanolamine (dihexadecanoyl, n-C16:0) [cytosol] → ADP [cytosol] + H+ [cytosol] + Phosphate [cytosol] + Phosphatidylethanolamine (dihexadecanoyl, n-C16:0) [periplasm]
   Genes: WP_002550170.1

65. Phosphatidylethanolamine transport via ABC system (n-C16:1, periplasm)
   ATP [cytosol] + H2O [cytosol] + Phosphatidylethanolamine (dihexadec-9enoyl, n-C16:1) [cytosol] → ADP [cytosol] + H+ [cytosol] + Phosphate [cytosol] + Phosphatidylethanolamine (dihexadec-9enoyl, n-C16:1) [periplasm]
   Genes: WP_002550170.1

66. Phosphatidylethanolamine transport via ABC system (n-C18:0, periplasm)
   ATP [cytosol] + H2O [cytosol] + Phosphatidylethanolamine (dioctadecanoyl, n-C18:0) [cytosol] → ADP [cytosol] + H+ [cytosol] + Phosphate [cytosol] + Phosphatidylethanolamine (dioctadecanoyl, n-C18:0) [periplasm]
   Genes: WP_002550170.1

67. Phosphatidylethanolamine transport via ABC system (n-C18:1, periplasm)
   ATP [cytosol] + H2O [cytosol] + Phosphatidylethanolamine (dioctadec-11-enoyl, n-C18:1) [cytosol] → ADP [cytosol] + H+ [cytosol] + Phosphate [cytosol] + Phosphatidylethanolamine (dioctadec-11-enoyl, n-C18:1) [periplasm]
   Genes: WP_002550170.1

68. Phosphatidylglycerol transport via ABC system (n-C14:1, periplasm)
   ATP [cytosol] + H2O [cytosol] + Phosphatidylglycerol (ditetradec-7-enoyl, n-C14:1) [cytosol] → ADP [cytosol] + H+ [cytosol] + Phosphate [cytosol] + Phosphatidylglycerol (ditetradec-7-enoyl, n-C14:1) [periplasm]
   Genes: WP_002550170.1

69. Phosphatidylglycerol transport via ABC system (n-C16:0, periplasm)
   ATP [cytosol] + H2O [cytosol] + Phosphatidylglycerol (dihexadecanoyl, n-C16:0) [cytosol] → ADP [cytosol] + H+ [cytosol] + Phosphate [cytosol] + Phosphatidylglycerol (dihexadecanoyl, n-C16:0) [periplasm]
   Genes: WP_002550170.1

70. Phosphatidylglycerol transport via ABC system (n-C18:0, periplasm)
   ATP [cytosol] + H2O [cytosol] + Phosphatidylglycerol (dioctadecanoyl, n-C18:0) [cytosol] → ADP [cytosol] + H+ [cytosol] + Phosphate [cytosol] + Phosphatidylglycerol (dioctadecanoyl, n-C18:0) [periplasm]
   Genes: WP_002550170.1

71. Phosphatidylglycerophosphate transport via ABC system (n-C16:0, periplasm)
   ATP [cytosol] + H2O [cytosol] + Phosphatidylglycerophosphate (dihexadecanoyl, n-C16:0) [cytosol] → ADP [cytosol] + H+ [cytosol] + Phosphate [cytosol] + Phosphatidylglycerophosphate (dihexadecanoyl, n-C16:0) [periplasm]
   Genes: WP_002550170.1

72. Protoheme transport via ABC system (periplasm), EC 3.6.3.41
   ATP [cytosol] + H2O [cytosol] + Protoheme [cytosol] → ADP [cytosol] + H+ [cytosol] + Phosphate [cytosol] + Protoheme [periplasm]

73. L-phenylalanine reversible transport via proton symport (periplasm)
   H+ [periplasm] + L-Phenylalanine [periplasm] ⇌ H+ [cytosol] + L-Phenylalanine [cytosol]
   Genes: WP_063811715.1 or WP_082863997.1

74. L-proline reversible transport via proton symport (periplasm)
   H+ [periplasm] + L-Proline [periplasm] ⇌ H+ [cytosol] + L-Proline [cytosol]
   Genes: WP_063811045.1

75. Putrescine transport via ABC system (periplasm), EC 3.6.3.31
   ATP [cytosol] + H2O [cytosol] + Putrescine [periplasm] → ADP [cytosol] + H+ [cytosol] + Phosphate [cytosol] + Putrescine [cytosol]
   Genes: WP_002514940.1

76. Putrescine transport in via proton symport
   H+ [periplasm] + Putrescine [periplasm] → H+ [cytosol] + Putrescine [cytosol]
   Genes: WP_063811142.1

77. L-serine reversible transport via proton symport (periplasm)
   H+ [periplasm] + L-Serine [periplasm] ⇌ H+ [cytosol] + L-Serine [cytosol]
   Genes: WP_063811333.1

78. L-tryptophan reversible transport via proton symport (periplasm)
   H+ [periplasm] + L-Tryptophan [periplasm] ⇌ H+ [cytosol] + L-Tryptophan [cytosol]
   Genes: WP_082863997.1

79. L-tyrosine reversible transport via proton symport (periplasm)
   H+ [periplasm] + L-Tyrosine [periplasm] ⇌ H+ [cytosol] + L-Tyrosine [cytosol]
   Genes: WP_063811715.1 or WP_082863997.1

80. Uracil transport in via proton symport (periplasm)
   H+ [periplasm] + Uracil [periplasm] → H+ [cytosol] + Uracil [cytosol]
   Genes: WP_002549682.1

81. Uridine transport in via proton symport (periplasm)
   H+ [periplasm] + Uridine [periplasm] ⇌ H+ [cytosol] + Uridine [cytosol]

82. 4-aminobutyrate transport in via proton symport (periplasm)
   4-Aminobutanoate [periplasm] + H+ [periplasm] → 4-Aminobutanoate [cytosol] + H+ [cytosol]
   Genes: WP_063811807.1

83. 4-aminobutyrate/glutamate antiport (periplasm)
   4-Aminobutanoate [cytosol] + L-Glutamate [periplasm] ⇌ L-Glutamate [cytosol] + 4-Aminobutanoate [periplasm]

84. L-cysteine export via ABC system (cytoplasm to periplasm), EC 3.6.3.21
   ATP [cytosol] + L-Cysteine [cytosol] + H2O [cytosol] → ADP [cytosol] + H+ [cytosol] + Phosphate [cytosol] + L-Cysteine [periplasm]
   Genes: (WP_063811084.1 and WP_063811308.1) or (WP_063811308.1 and WP_082863953.1)

85. L-cysteine uptake via ABC system (periplasm), EC 3.6.3.21
   ATP [cytosol] + H2O [cytosol] + L-Cysteine [periplasm] → ADP [cytosol] + L-Cysteine [cytosol] + H+ [cytosol] + Phosphate [cytosol]

86. D-arabinose transport via proton symport (periplasm)
   H+ [periplasm] + D Arabinose [periplasm] → H+ [cytosol] + D Arabinose [cytosol]

87. D-arabinose transport via proton antiport (periplasm)
   H+ [periplasm] + D Arabinose [cytosol] → H+ [cytosol] + D Arabinose [periplasm]
   Genes: WP_002549771.1

88. Glutathione export via ABC system (cytoplasm to periplasm)
   ATP [cytosol] + Reduced glutathione [cytosol] + H2O [cytosol] → ADP [cytosol] + H+ [cytosol] + Phosphate [cytosol] + Reduced glutathione [periplasm]
   Genes: (WP_063811084.1 and WP_063811308.1) or (WP_063811308.1 and WP_082863953.1)

89. Reduced glutathione via ABC system (periplasm)
   ATP [cytosol] + H2O [cytosol] + Reduced glutathione [periplasm] → ADP [cytosol] + Reduced glutathione [cytosol] + H+ [cytosol] + Phosphate [cytosol]
   Genes: WP_002549114.1 and WP_063811254.1 and WP_063811255.1 and WP_063811256.1

90. L-threonine efflux transport via proton antiport (periplasm)
   L-Threonine [cytosol] + H+ [periplasm] → H+ [cytosol] + L-Threonine [periplasm]
   Genes: WP_063811121.1

91. L-threonine reversible transport via proton symport (periplasm)
   H+ [periplasm] + L-Threonine [periplasm] ⇌ H+ [cytosol] + L-Threonine [cytosol]